O-Antigen repeat unit biosynthesis - Clostridium botulinum A2
KEGG pathway cby00542
Organism: Clostridium botulinum A2 (Prokaryotes > Bacteria > Clostridia > Clostridium)
Projected from a reference pathway through KEGG orthologs, so not all of it need apply to this organism.
Class: Metabolism > Glycan biosynthesis and metabolism

O-antigen is a repetitive glycan polymer synthesized as the most variable part in the lipopolysaccharide (LPS) biosynthesis (map00541). Structural diversity of O-antigen repeat units results from genetic diversity as summarized here for completely sequenced Escherichia coli genomes, many of which are for pathogenic strains.

## Genes
  tagO (CLM_0191): undecaprenyl-phosphate N-acetylglucosaminyl 1-phosphate transferase [K02851; EC 2.7.8.33, 2.7.8.35]
